PlantCoreMetabolism v2.0.0 (cropsinsilico/tissue-specific-FBA-models): galactosedegradationII
Organism: an organism or community that the file does not name
3 reactions.

1. GLUC1PURIDYLTRANS-RXN:UTP--glucose-1-phosphate uridylyltransferase (GLUC1PURIDYLTRANS_RXN_c), EC 2.7.7.9
   0.5 UTP + GLC-1-P + 0.5 aUTP <-> 0.35 aPPI + 0.65 PPi + 0.15 H+ + UDP_GLUCOSE  (cytoplasm)

2. UGD-RXN:NIL (UGD_RXN_c), EC 1.1.1.22
   H2O + UDP_GLUCOSE + 2 NAD -> UDP-GLUCURONATE + 2 H+ + 2 NADH  (cytoplasm)

3. SUCROSE-SYNTHASE-RXN:Sucrose synthase (SUCROSE_SYNTHASE_RXN_c), EC 2.4.1.13
   0.5 aUDP + Sucrose + 0.5 UDP -> UDP_GLUCOSE + FRU + 0.5 H+  (cytoplasm)